One subsystem of Roseibacterium-elongatum (paromita98/RECONSTRUCTION-OF-GENOME-SCALE-METABOLIC-MODEL), a genome-scale metabolic model of Roseicyclus elongatus: 33 reactions and 1 gene.

reaction | equation | compartment | EC | gene rule | PMID
Butanoate:CoA ligase (AMP-forming) | ATP + CoA + Butyrate -> PPi + H+ + AMP + Butyryl-CoA | cytosol | 6.2.1.3 | NZ_CP004372_1_176448_174988 | -
Palmitate:CoA ligase (AMP-forming) | ATP + CoA + Palmitate -> PPi + H+ + AMP + Palmitoyl-CoA | cytosol | 6.2.1.3 | NZ_CP004372_1_176448_174988 | -
FACOAL140(ISO) | ATP + CoA + fa1 -> PPi + AMP + fa1coa | cytosol | 6.2.1.3 | NZ_CP004372_1_176448_174988 | -
FACOAL150(anteiso) | ATP + CoA + fa4 -> PPi + AMP + fa4coa | cytosol | 6.2.1.3 | NZ_CP004372_1_176448_174988 | -
FACOAL150(ISO) | ATP + CoA + fa3 -> PPi + AMP + fa3coa | cytosol | 6.2.1.3 | NZ_CP004372_1_176448_174988 | -
FACOAL160(ISO) | ATP + CoA + fa6 -> PPi + AMP + fa6coa | cytosol | 6.2.1.3 | NZ_CP004372_1_176448_174988 | -
FACOAL170(anteiso) | ATP + CoA + fa12 -> PPi + AMP + fa12coa | cytosol | 6.2.1.3 | NZ_CP004372_1_176448_174988 | -
FACOAL170(ISO) | ATP + CoA + fa11 -> PPi + AMP + fa11coa | cytosol | 6.2.1.3 | NZ_CP004372_1_176448_174988 | -
acyl-coenzyme A ligase | ATP + CoA + Myristic acid -> PPi + H+ + AMP + Myristoyl-CoA | cytosol | 6.2.1.3 | NZ_CP004372_1_176448_174988 | -
fatty-acid-CoA ligase (decanoate transport via vectoral Co-A coupling) | ATP [cytosol] + CoA [cytosol] + H+ [extracellular space] + Decanoate [extracellular space] -> PPi [cytosol] + 2 H+ [cytosol] + AMP [cytosol] + Decanoyl-CoA [cytosol] | several | 6.2.1.3 | NZ_CP004372_1_176448_174988 | -
fatty-acid-CoA ligase (dodecanoate transport via vectoral Co-A coupling) | ATP [cytosol] + CoA [cytosol] + H+ [extracellular space] + ddca [extracellular space] -> PPi [cytosol] + 2 H+ [cytosol] + AMP [cytosol] + Lauroyl-CoA [cytosol] | several | 6.2.1.3 | NZ_CP004372_1_176448_174988 | -
fatty-acid-CoA ligase (tetradecanoate transport via vectoral Co-A coupling) | ATP [cytosol] + CoA [cytosol] + H+ [extracellular space] + Myristic acid [extracellular space] -> PPi [cytosol] + 2 H+ [cytosol] + AMP [cytosol] + Myristoyl-CoA [cytosol] | several | 6.2.1.3 | NZ_CP004372_1_176448_174988 | -
fatty-acid-CoA ligase (tetradecenoate transport via vectoral Co-A coupling) | ATP [cytosol] + CoA [cytosol] + H+ [extracellular space] + tetradecenoate [extracellular space] -> PPi [cytosol] + H+ [cytosol] + AMP [cytosol] + Tetradecenoyl-CoA [cytosol] | several | 6.2.1.3 | NZ_CP004372_1_176448_174988 | -
fatty-acid-CoA ligase (hexadecanoate transport via vectoral Co-A coupling) | ATP [cytosol] + CoA [cytosol] + H+ [extracellular space] + Palmitate [extracellular space] -> PPi [cytosol] + 2 H+ [cytosol] + AMP [cytosol] + Palmitoyl-CoA [cytosol] | several | 6.2.1.3 | NZ_CP004372_1_176448_174988 | -
fatty-acid-CoA ligase (hexadecenoate transport via vectoral Co-A coupling) | ATP [cytosol] + CoA [cytosol] + H+ [extracellular space] + hexadecenoate [extracellular space] -> PPi [cytosol] + H+ [cytosol] + AMP [cytosol] + Hexadecenoyl-CoA [cytosol] | several | 6.2.1.3 | NZ_CP004372_1_176448_174988 | -
fatty-acid-CoA ligase (octadecanoate transport via vectoral Co-A coupling) | ATP [cytosol] + CoA [cytosol] + H+ [extracellular space] + ocdca [extracellular space] -> PPi [cytosol] + 2 H+ [cytosol] + AMP [cytosol] + strcoa [cytosol] | several | 6.2.1.3 | NZ_CP004372_1_176448_174988 | -
fatty-acid-CoA ligase (octadecenoate transport via vectoral Co-A coupling) | ATP [cytosol] + CoA [cytosol] + H+ [extracellular space] + octadecenoate [extracellular space] -> PPi [cytosol] + H+ [cytosol] + AMP [cytosol] + Octadecenoyl-CoA [cytosol] | several | 6.2.1.3 | NZ_CP004372_1_176448_174988 | -
fatty-acid-CoA ligase (hexanoate transport via vectoral Co-A coupling) | ATP [cytosol] + CoA [cytosol] + H+ [extracellular space] + Hexanoate [extracellular space] -> PPi [cytosol] + 2 H+ [cytosol] + AMP [cytosol] + Hexanoyl-CoA [cytosol] | several | 6.2.1.3 | NZ_CP004372_1_176448_174988 | -
fatty-acid-CoA ligase (octanoate transport via vectoral Co-A coupling) | ATP [cytosol] + CoA [cytosol] + H+ [extracellular space] + octanoate [extracellular space] -> PPi [cytosol] + 2 H+ [cytosol] + AMP [cytosol] + Octanoyl-CoA [cytosol] | several | 6.2.1.3 | NZ_CP004372_1_176448_174988 | -
octanoyl-CoA ligase | ATP + CoA + octanoate -> PPi + H+ + AMP + Octanoyl-CoA | cytosol | 6.2.1.3 | NZ_CP004372_1_176448_174988 | -
fatty-acid--CoA ligase (octadecynoate) | ATP + CoA + octadecynoate -> PPi + AMP + Octadecynoyl-CoA | cytosol | 6.2.1.3 | NZ_CP004372_1_176448_174988 | -
acyl-coenzyme A ligase | ATP + CoA + ocdca -> PPi + H+ + AMP + strcoa | cytosol | 6.2.1.3 | NZ_CP004372_1_176448_174988 | -
acyl-coenzyme A ligase | ATP + CoA + ddca -> PPi + H+ + AMP + Lauroyl-CoA | cytosol | 6.2.1.3 | NZ_CP004372_1_176448_174988 | -
fatty-acid--CoA ligase (decanoate), peroxisomal | ATP + CoA + Decanoate -> PPi + H+ + AMP + Decanoyl-CoA | cytosol | 6.2.1.3 | NZ_CP004372_1_176448_174988 | -
fatty-acid--CoA ligase (Iso-C16:1) | ATP + CoA + Fatty acid (Iso-C16:1) <-> PPi + H+ + AMP + Iso-C16:1 CoA | cytosol | 6.2.1.3 | NZ_CP004372_1_176448_174988 | -
fatty-acid--CoA ligase (anteiso-C17:1) | ATP + CoA + Fatty acid (Anteiso-C17:1) <-> PPi + H+ + AMP + Anteiso-C17:1 CoA | cytosol | 6.2.1.3 | NZ_CP004372_1_176448_174988 | -
fatty-acid--CoA ligase (Iso-C17:1) | ATP + CoA + Fatty acid (Iso-C17:1) <-> PPi + H+ + AMP + Iso-C17:1 CoA | cytosol | 6.2.1.3 | NZ_CP004372_1_176448_174988 | -
fatty-acid--CoA ligase (Iso-C14:0) | ATP + CoA + fa1 -> PPi + AMP + Iso-C14:0 CoA | cytosol | 6.2.1.3 | NZ_CP004372_1_176448_174988 | -
fatty-acid--CoA ligase (anteiso-C15:0) | ATP + CoA + fa4 -> PPi + AMP + Anteiso-C15:0 CoA | cytosol | 6.2.1.3 | NZ_CP004372_1_176448_174988 | -
fatty-acid--CoA ligase (Iso-C15:0) | ATP + CoA + fa3 -> PPi + AMP + Iso-C15:0 CoA | cytosol | 6.2.1.3 | NZ_CP004372_1_176448_174988 | -
fatty-acid--CoA ligase (Iso-C16:0) | ATP + CoA + fa6 -> PPi + AMP + Iso-C16:0 CoA | cytosol | 6.2.1.3 | NZ_CP004372_1_176448_174988 | -
fatty-acid--CoA ligase (Iso-C17:0) | ATP + CoA + fa11 -> PPi + AMP + Iso-C17:0 CoA | cytosol | 6.2.1.3 | NZ_CP004372_1_176448_174988 | -
acyl coa transferase (c18:1(c9)) | ATP + CoA + Oleate -> PPi + H+ + AMP + cis-octadec-9-enoyl-coa | cytosol | 6.2.1.3 | NZ_CP004372_1_176448_174988 | -

Subsystem: long-chain fatty acid activation